Alanine, aspartate and glutamate metabolism - Mesorhizobium sp. ANAO-SY3R2
KEGG pathway mess00250
Organism: Mesorhizobium sp. ANAO-SY3R2 (Prokaryotes > Bacteria > Alphaproteobacteria > Mesorhizobium)
Projected from a reference pathway through KEGG orthologs, so not all of it need apply to this organism.
Class: Metabolism > Amino acid metabolism

GABA (gamma-Aminobutyrate) shunt (module M00027, partly present):
1) L-Glutamate => 4-Aminobutanoate. Reaction R00261. No gene is listed for this step.
2) 4-Aminobutanoate <=> Succinate semialdehyde. 4-Aminobutanoate + 2-Oxoglutarate <=> Succinate semialdehyde + L-Glutamate (R01648, EC 2.6.1.19). Catalysed by 4-aminobutyrate aminotransferase: ABSY17_22820. Alternatively: 4-Aminobutanoate + Pyruvate <=> Succinate semialdehyde + L-Alanine (R10178, EC 2.6.1.96). Catalysed by 4-aminobutyrate---pyruvate transaminase: ABSY17_03950.
3) Succinate semialdehyde => Succinate. Succinate semialdehyde + NAD+ + H2O <=> Succinate + NADH + H+ (R00713, EC 1.2.1.16). Catalysed by succinate-semialdehyde dehydrogenase / glutarate-semialdehyde dehydrogenase: ABSY17_01340, ABSY17_03930, ABSY17_11665, ABSY17_20715. Alternatively: Succinate semialdehyde + NADP+ + H2O <=> Succinate + NADPH + H+ (R00714, EC 1.2.1.16, 1.2.1.79). Catalysed by succinate-semialdehyde dehydrogenase / glutarate-semialdehyde dehydrogenase: ABSY17_01340, ABSY17_03930, ABSY17_11665, ABSY17_20715.

Further reactions:
- L-Glutamate <=> Ammonia + 2-Oxoglutarate. L-Glutamate + NAD+ + H2O <=> 2-Oxoglutarate + Ammonia + NADH + H+ (R00243, EC 1.4.1.2). Catalysed by glutamate dehydrogenase: ABSY17_25260.
- L-Glutamate <=> Ammonia + 2-Oxoglutarate. L-Glutamate + NADP+ + H2O <=> 2-Oxoglutarate + Ammonia + NADPH + H+ (R00248, EC 1.4.1.13, 1.4.1.4). Catalysed by glutamate dehydrogenase (NADP+): ABSY17_24650; glutamate synthase (NADPH) large chain: gltB (ABSY17_07750); glutamate synthase (NADPH) small chain: ABSY17_07755.
- L-Glutamine + 2-Oxoglutarate => L-Glutamate. 2 L-Glutamate + NADP+ <=> L-Glutamine + 2-Oxoglutarate + NADPH + H+ (R00114, EC 1.4.1.13). Catalysed by glutamate synthase (NADPH) large chain: gltB; glutamate synthase (NADPH) small chain: ABSY17_07755.
- L-Glutamate => L-Glutamine. ATP + L-Glutamate + Ammonia <=> ADP + Orthophosphate + L-Glutamine (R00253, EC 6.3.1.2). Catalysed by glutamine synthetase: ABSY17_07330, ABSY17_07555, ABSY17_12790, glnA (ABSY17_12815), ABSY17_19325, ABSY17_19365.
- L-Glutamine => Ammonia + L-Glutamate. L-Glutamine + H2O <=> L-Glutamate + Ammonia (R00256, EC 3.5.1.2, 6.3.5.5). Catalysed by carbamoyl-phosphate synthase large subunit: carB (ABSY17_09410); carbamoyl-phosphate synthase small subunit: carA (ABSY17_09435); phosphoribosylformylglycinamidine synthase subunit PurQ / glutaminase: purQ (ABSY17_15840).
- L-Glutamine => Carbamoyl phosphate. 2 ATP + L-Glutamine + HCO3- + H2O <=> 2 ADP + Orthophosphate + L-Glutamate + Carbamoyl phosphate (R00575, EC 6.3.5.5). Catalysed by carbamoyl-phosphate synthase large subunit: carB; carbamoyl-phosphate synthase small subunit: carA.
- L-Glutamine => D-Glucosamine 6-phosphate. L-Glutamine + D-Fructose 6-phosphate <=> L-Glutamate + D-Glucosamine 6-phosphate (R00768, EC 2.6.1.16). Catalysed by glutamine---fructose-6-phosphate transaminase (isomerizing): glmS (ABSY17_13150), ABSY17_22755.
- L-Glutamine => 5-Phosphoribosylamine. 5-Phosphoribosylamine + Diphosphate + L-Glutamate <=> L-Glutamine + 5-Phospho-alpha-D-ribose 1-diphosphate + H2O (R01072, EC 2.4.2.14). Catalysed by amidophosphoribosyltransferase: purF (ABSY17_17600).
- (S)-1-Pyrroline-5-carboxylate <=> L-Glutamate. (S)-1-Pyrroline-5-carboxylate + NAD+ + 2 H2O <=> L-Glutamate + NADH + H+ (R00707, EC 1.2.1.88). Catalysed by RHH-type transcriptional regulator, proline utilization regulon repressor / proline dehydrogenase / delta 1-pyrroline-5-carboxylate dehydrogenase: putA (ABSY17_11685).
- (S)-1-Pyrroline-5-carboxylate <=> L-Glutamate. (S)-1-Pyrroline-5-carboxylate + NADP+ + 2 H2O <=> L-Glutamate + NADPH + H+ (R00708, EC 1.2.1.88). Catalysed by RHH-type transcriptional regulator, proline utilization regulon repressor / proline dehydrogenase / delta 1-pyrroline-5-carboxylate dehydrogenase: putA.
- Pyruvate => L-Alanine. L-Alanine + NAD+ + H2O <=> Pyruvate + Ammonia + NADH + H+ (R00396, EC 1.4.1.1). Catalysed by alanine dehydrogenase: ald (ABSY17_14350).
- L-Aspartate <=> Oxaloacetate. L-Aspartate + 2-Oxoglutarate <=> Oxaloacetate + L-Glutamate (R00355, EC 2.6.1.1). Catalysed by aspartate aminotransferase: ABSY17_09355.
- L-Aspartate => L-Alanine. L-Aspartate <=> L-Alanine + CO2 (R00397, EC 4.1.1.12). Catalysed by aspartate 4-decarboxylase: ABSY17_22370.
- L-Asparagine => L-Aspartate. L-Asparagine + H2O <=> L-Aspartate + Ammonia (R00485, EC 3.5.1.1). Catalysed by L-asparaginase / beta-aspartyl-peptidase: ABSY17_00475.
- L-Aspartate <=> L-Asparagine. ATP + L-Aspartate + L-Glutamine + H2O <=> AMP + Diphosphate + L-Asparagine + L-Glutamate (R00578, EC 6.3.5.4). Catalysed by asparagine synthase (glutamine-hydrolysing): asnB (ABSY17_03070).
- L-Aspartate => N6-(1,2-Dicarboxyethyl)-AMP. GTP + IMP + L-Aspartate <=> GDP + Orthophosphate + N6-(1,2-Dicarboxyethyl)-AMP (R01135, EC 6.3.4.4). Catalysed by adenylosuccinate synthase: ABSY17_04935.
- N6-(1,2-Dicarboxyethyl)-AMP => Fumarate. N6-(1,2-Dicarboxyethyl)-AMP <=> Fumarate + AMP (R01083, EC 4.3.2.2). Catalysed by adenylosuccinate lyase: purB (ABSY17_15795).
- L-Aspartate => N-Carbamoyl-L-aspartate. Carbamoyl phosphate + L-Aspartate <=> Orthophosphate + N-Carbamoyl-L-aspartate (R01397, EC 2.1.3.2). Catalysed by aspartate carbamoyltransferase catalytic subunit: ABSY17_12365.
- L-Aspartate => N-(L-Arginino)succinate. ATP + L-Citrulline + L-Aspartate <=> AMP + Diphosphate + N-(L-Arginino)succinate (R01954, EC 6.3.4.5). Catalysed by argininosuccinate synthase: ABSY17_24120.
- N-(L-Arginino)succinate => Fumarate. N-(L-Arginino)succinate <=> Fumarate + L-Arginine (R01086, EC 4.3.2.1). Catalysed by argininosuccinate lyase: argH (ABSY17_04115), argH (ABSY17_06680).
